Path2Models BMID000000141065: Pyruvate metabolism
Organism: Enterobacter cloacae EcWSU1
44 reactions and 83 genes.
The model assigns no subsystems; reactions are grouped by the KEGG pathway of their KEGG reaction, so a group may be only a fragment of its pathway. Arrows are two-way because the pipeline did not curate directions.

- CoA + acetoacetyl-CoA(4-) <=> 2 acetyl-CoA(4-) in the intracellular. Acetyl-CoA:acetyl-CoA C-acetyltransferase (EC 2.3.1.16, 2.3.1.9), encoded by EcWSU1_01825 or EcWSU1_03658.
- dihydrolipoylprotein + acetyl-CoA(4-) <=> CoA + [Dihydrolipoyllysine-residue acetyltransferase] S-acetyldihydrolipoyllysine in the intracellular. acetyl-CoA:enzyme N6-(dihydrolipoyl)lysine S-acetyltransferase (EC 2.3.1.12), encoded by EcWSU1_00731 or EcWSU1_00730 or EcWSU1_00732.
- H(+) + [Dihydrolipoyllysine-residue acetyltransferase] S-acetyldihydrolipoyllysine + Thiamine diphosphate <=> 2-Hydroxyethyl-ThPP + Enzyme N6-(lipoyl)lysine in the intracellular. R03270 (EC 1.2.4.1), encoded by EcWSU1_00730 or EcWSU1_00731 or EcWSU1_00732.
- H(+) + H(+) + pyruvate + Thiamine diphosphate <=> CO(2) + 2-Hydroxyethyl-ThPP in the intracellular. pyruvate:thiamin diphosphate acetaldehydetransferase (decarboxylating) (EC 1.2.4.1, 2.2.1.6, 4.1.1.1), encoded by EcWSU1_00730 or EcWSU1_00032 or EcWSU1_00033 or EcWSU1_00691 or EcWSU1_00692 or EcWSU1_01149 or EcWSU1_04399 or EcWSU1_04400 or EcWSU1_00731 or EcWSU1_00732 or MetaCyc_GHCE_751_MONOMER or MetaCyc_GHCE_1495_MONOMER.
- CO(2) + ADP + phosphoenolpyruvate <=> ATP + oxaloacetate in the intracellular. ATP:oxaloacetate carboxy-lyase (transphosphorylating;phosphoenolpyruvate-forming) (EC 4.1.1.49), encoded by EcWSU1_04189 or EcWSU1_04416 or MetaCyc_GHCE_4277_MONOMER or MetaCyc_GHCE_4520_MONOMER.
- H(+) + NADH(2-) + oxaloacetate <=> NAD(+) + (S)-malate in the intracellular. (S)-malate:NAD+ oxidoreductase (EC 1.1.1.299, 1.1.1.37, 1.1.1.38), encoded by EcWSU1_04040.
- H2O + fumarate(2-) <=> (S)-malate in the intracellular. (S)-malate hydro-lyase (fumarate-forming) (EC 4.2.1.2), encoded by EcWSU1_01939 or EcWSU1_01940 or EcWSU1_02911 or MetaCyc_GHCE_1987_MONOMER or MetaCyc_GHCE_1988_MONOMER.
- NAD(+) + (S)-malate <=> NADH(2-) + CO(2) + pyruvate in the intracellular. (S)-malate:NAD+ oxidoreductase (decarboxylating) (EC 1.1.1.38, 1.1.1.39, 1.1.1.40, 4.1.1.3), encoded by EcWSU1_02307 or EcWSU1_03265 or MetaCyc_GHCE_4122_MONOMER.
- H(+) + oxaloacetate + phosphate <=> CO(2) + H2O + phosphoenolpyruvate in the intracellular. phosphate:oxaloacetate carboxy-lyase (adding phosphate;phosphoenolpyruvate-forming) (EC 4.1.1.31), encoded by EcWSU1_04416 or EcWSU1_04189.
- CO(2) + pyruvate + NADPH <=> NADP(+) + (S)-malate in the intracellular. (S)-Malate:NADP+ oxidoreductase(oxaloacetate-decarboxylating) (EC 1.1.1.38, 1.1.1.39, 1.1.1.40, 4.1.1.3), encoded by EcWSU1_03265 or MetaCyc_GHCE_4122_MONOMER.
- H(+) + FAD + (S)-malate <=> H(+) + FADH2 + oxaloacetate in the intracellular. (S)-Malate:(acceptor) oxidoreductase (EC 1.1.5.4, 1.1.99.16), encoded by EcWSU1_03109.
- pyruvate + (S)-malate <=> (S)-lactate + oxaloacetate in the intracellular. (S)-Lactate:oxaloacetate oxidoreductase (EC 1.1.99.7), encoded by EcWSU1_00135.
- 2 H(+) + pyruvate + 2 ferrocytochrome c <=> (S)-lactate + 2 ferricytochrome c in the intracellular. (S)-Lactate:ferricytochrome-c 2-oxidoreductase (EC 1.1.2.3), encoded by EcWSU1_00135.
- H(+) + NADH(2-) + pyruvate <=> (S)-lactate + NAD(+) in the intracellular. (S)-Lactate:NAD+ oxidoreductase (EC 1.1.1.27), encoded by EcWSU1_00135 or MetaCyc_GHCE_136_MONOMER.
- H2O + (S)-lactaldehyde + NAD(+) <=> 2 H(+) + NADH(2-) + (S)-lactate in the intracellular. (S)-lactaldehyde:NAD+ oxidoreductase (EC 1.2.1.-, 1.2.1.21, 1.2.1.22), encoded by MetaCyc_GHCE_4127_MONOMER.
- H(+) + NADH(2-) + Enzyme N6-(lipoyl)lysine <=> dihydrolipoylprotein + NAD(+) in the intracellular. enzyme N6-(dihydrolipoyl)lysine:NAD+ oxidoreductase (EC 1.8.1.4), encoded by EcWSU1_00732 or EcWSU1_01273 or EcWSU1_01274 or EcWSU1_00730 or EcWSU1_00731.
- H(+) + NADH(2-) + acetyl-CoA(4-) <=> CoA + acetaldehyde + NAD(+) in the intracellular. acetaldehyde:NAD+ oxidoreductase (CoA-acetylating) (EC 1.2.1.10), encoded by EcWSU1_02588 or MetaCyc_GHCE_148_MONOMER or MetaCyc_GHCE_545_MONOMER.
- H2O + acetaldehyde + NAD(+) <=> 2 H(+) + NADH(2-) + acetate in the intracellular. Acetaldehyde:NAD+ oxidoreductase (EC 1.17.1.4, 1.2.1.18, 1.2.1.19, 1.2.1.21, 1.2.1.22, 1.2.1.24, 1.2.1.28, 1.2.1.3, 1.2.1.31, 1.2.1.32, 1.2.1.36, 1.2.1.39, 1.2.1.41, 1.2.1.46, 1.2.1.47, 1.2.1.48, 1.2.1.5, 1.2.1.69, 1.2.1.8, 1.5.1.12), encoded by MetaCyc_GHCE_148_MONOMER or MetaCyc_GHCE_545_MONOMER.
- acetyl phosphate(2-) + ADP <=> acetate + ATP in the intracellular. ATP:acetate phosphotransferase (EC 2.7.2.1, 2.7.2.15), encoded by EcWSU1_03170 or MetaCyc_GHCE_3229_MONOMER.
- H2O + pyruvate + Ubiquinone <=> CO(2) + acetate + Ubiquinol in the intracellular. pyruvate:ubiquinone oxidoreductase (EC 1.2.5.1), encoded by EcWSU1_01453.
- H(+) + acetate + ATP <=> diphosphate(3-) + acetyl AMP in the intracellular. ATP:acetate adenylyltransferase (EC 6.2.1.1), encoded by EcWSU1_00294.
- H(+) + AMP + acetyl-CoA(4-) <=> CoA + acetyl AMP in the intracellular. acetyl adenylate:CoA acetyltransferase (EC 6.2.1.1), encoded by EcWSU1_00294.
- acetyl phosphate(2-) + phosphate <=> diphosphate(3-) + acetate in the intracellular. diphosphate:acetate phosphotransferase (EC 2.7.2.12), encoded by EcWSU1_03170.
- CoA + acetate + ATP <=> acetyl-CoA(4-) + ADP + phosphate in the intracellular. Acetate:CoA ligase (ADP-forming) (EC 6.2.1.13), encoded by EcWSU1_00294 or MetaCyc_GHCE_303_MONOMER.
- H2O + acetyl-CoA(4-) + 3-methyl-2-oxobutanoate <=> H(+) + CoA + (2S)-2-isopropylmalate(2-) in the intracellular. acetyl-CoA:3-methyl-2-oxobutanoate C-acetyltransferase (thioester-hydrolysing, carboxymethyl-forming) (EC 2.3.3.13, 4.1.3.12), encoded by EcWSU1_00688 or EcWSU1_03500 or MetaCyc_GHCE_709_MONOMER or MetaCyc_GHCE_3570_MONOMER.
- CoA + acetyl phosphate(2-) <=> acetyl-CoA(4-) + phosphate in the intracellular. acetyl-CoA:phosphate acetyltransferase (EC 2.3.1.8), encoded by EcWSU1_03171 or MetaCyc_GHCE_3230_MONOMER.
- CoA + pyruvate <=> acetyl-CoA(4-) + formate in the intracellular. Acetyl-CoA:formate C-acetyltransferase (EC 1.97.1.4, 2.3.1.54), encoded by EcWSU1_01381 or EcWSU1_01489 or EcWSU1_03926 or EcWSU1_00730 or EcWSU1_00731 or EcWSU1_00732 or MetaCyc_GHCE_1423_MONOMER or MetaCyc_GHCE_1531_MONOMER.
- H2O + acetyl-CoA(4-) + glyoxylate <=> H(+) + CoA + (S)-malate in the intracellular. acetyl-CoA:glyoxylate C-acetyltransferase (thioester-hydrolysing, carboxymethyl-forming) (EC 2.3.3.9, 4.1.3.2), encoded by EcWSU1_00233 or MetaCyc_GHCE_242_MONOMER.
- H(+) + oxaloacetate + NADPH <=> NADP(+) + (S)-malate in the intracellular. (S)-malate:NADP+ oxidoreductase (EC 1.1.1.299, 1.1.1.82), encoded by EcWSU1_04040 or MetaCyc_GHCE_4122_MONOMER.
- H2O + NADP(+) + acetaldehyde <=> 2 H(+) + acetate + NADPH in the intracellular. Acetaldehyde:NADP+ oxidoreductase (EC 1.2.1.3, 1.2.1.4, 1.2.1.5), no gene assigned.
- H(+) + malonyl-CoA(5-) + ADP + phosphate <=> acetyl-CoA(4-) + ATP + bicarbonate in the intracellular. Acetyl-CoA:carbon-dioxide ligase (ADP-forming) (EC 6.4.1.2), encoded by EcWSU1_00797 or EcWSU1_03195 or EcWSU1_04063 or EcWSU1_04064.
- H(+) + CO(2) + reduced ferredoxin + acetyl-CoA(4-) <=> CoA + oxidized ferredoxin + pyruvate in the intracellular. pyruvate:ferredoxin 2-oxidoreductase (CoA-acetylating) (EC 1.2.7.-, 1.2.7.1), encoded by EcWSU1_00730 or EcWSU1_00731 or EcWSU1_00732 or EcWSU1_01381 or EcWSU1_01489 or EcWSU1_03926 or EcWSU1_02410.
- pyruvate + ATP <=> H(+) + ADP + phosphoenolpyruvate in the intracellular. ATP:pyruvate 2-O-phosphotransferase (EC 2.7.1.40), encoded by EcWSU1_01868 or EcWSU1_02779 or EcWSU1_03334 or MetaCyc_GHCE_1914_MONOMER or MetaCyc_GHCE_2830_MONOMER.
- pyruvate + ribonucleoside triphosphate <=> ribonucleoside diphosphate + phosphoenolpyruvate in the intracellular. NTP:pyruvate O2-phosphotransferase (EC 2.7.1.40), encoded by EcWSU1_01868 or EcWSU1_02779.
- H(+) + oxaloacetate + GTP <=> CO(2) + GDP(2-) + phosphoenolpyruvate in the intracellular. GTP:oxaloacetate carboxy-lyase (adding GTP;phosphoenolpyruvate-forming) (EC 4.1.1.32), encoded by EcWSU1_04189 or EcWSU1_04416 or MetaCyc_GHCE_4277_MONOMER or MetaCyc_GHCE_4520_MONOMER.
- H(+) + CO(2) + phosphoenolpyruvate + IDP <=> ITP(3-) + oxaloacetate in the intracellular. ITP:oxaloacetate carboxy-lyase (adding ITP; phosphoenolpyruvate-forming) (EC 4.1.1.32, 4.1.1.49), encoded by EcWSU1_04189 or EcWSU1_04416.
- CO(2) + phosphoenolpyruvate + phosphate <=> diphosphate(3-) + oxaloacetate in the intracellular. diphosphate:oxaloacetate carboxy-lyase (transphosphorylating;phosphoenolpyruvate-forming) (EC 4.1.1.38), encoded by MetaCyc_GHCE_4277_MONOMER or MetaCyc_GHCE_4520_MONOMER.
- H2O + pyruvate + ATP <=> 2 H(+) + AMP + phosphoenolpyruvate + phosphate in the intracellular. ATP:pyruvate,water phosphotransferase (EC 2.7.9.2), encoded by EcWSU1_01868 or EcWSU1_02779.
- H(+) + NADH(2-) + pyruvate <=> (R)-lactate + NAD(+) in the intracellular. (R)-Lactate:NAD+ oxidoreductase (EC 1.1.1.28), encoded by EcWSU1_02044 or EcWSU1_03045 or MetaCyc_GHCE_2092_MONOMER or MetaCyc_GHCE_3103_MONOMER.
- H(+) + (R)-lactate + glutathione <=> (R)-S-lactoylglutathionate(1-) + H2O in the intracellular. (R)-S-Lactoylglutathione hydrolase (EC 3.1.2.6), encoded by EcWSU1_00820 or MetaCyc_GHCE_847_MONOMER.
- methylglyoxal + glutathione <=> (R)-S-lactoylglutathionate(1-) in the intracellular. (R)-S-Lactoylglutathione methylglyoxal-lyase (isomerizing) (EC 4.4.1.5), encoded by EcWSU1_00515 or EcWSU1_01901 or MetaCyc_GHCE_1949_MONOMER.
- H2O + NAD(+) + (R)-lactaldehyde <=> 2 H(+) + NADH(2-) + (R)-lactate in the intracellular. (R)-Lactaldehyde:NAD+ 2-oxidoreductase (EC 1.2.1.21, 1.2.1.23), no gene assigned.
- H(+) + NADH(2-) + methylglyoxal <=> NAD(+) + (R)-lactaldehyde in the intracellular. (R)-Lactaldehyde:NAD+ oxidoreductase (EC 1.1.1.21, 1.1.1.78, 1.1.1.79), encoded by EcWSU1_01624.
- succinate(2-) + Ubiquinone <=> Ubiquinol + fumarate(2-) in the intracellular. Succinate:ubiquinone oxidoreductase (EC 1.3.5.1), encoded by EcWSU1_00356 or EcWSU1_00357 or EcWSU1_00358 or EcWSU1_00359 or EcWSU1_01269 or EcWSU1_01270 or EcWSU1_01271 or EcWSU1_01272 or EcWSU1_02908.